SRR9274663.asm1 (Gibbons-Lab/2021_microbiome_course_data): genome-scale metabolic model of an organism or community that the file does not name
File SRR9274663.asm1.xml.gz in the GitHub repository Gibbons-Lab/2021_microbiome_course_data.
Description: This model was built with CarveMe version 1.5.1

The model has 2517 reactions, 1545 metabolites and 732 genes. Metabolites by compartment: cytosol 1016, extracellular space 267, periplasm 262.
The model file names no subsystems; reactions are grouped by the subsystem or pathway that their identifiers have in BiGG, VMH, KEGG or MetaCyc, so a group may be only a fragment of its pathway.

Subsystems (reactions, genes):
- Exchange and demand reactions: 261, 0
- Transport, Inner Membrane: 196, 76
- Transport: 154, 81
- Alternate Carbon Metabolism: 130, 111
- Nucleotide Salvage Pathway: 120, 58
- Cofactor and Prosthetic Group Biosynthesis: 114, 101
- Glycerophospholipid metabolism: 104, 17
- PHAs Metabolism: 94, 3
- Transport, Outer Membrane Porin: 81, 4
- Inorganic Ion Transport and Metabolism: 65, 51
- Amino Acid Metabolism: 51, 23
- Cell Envelope Biosynthesis: 48, 31
- Nucleotide Metabolism: 46, 17
- Reactions with no subsystem: 41, 30
- Transport, extracellular: 41, 30
- Transport, Outer Membrane: 40, 10
- Fatty Acid Metabolism: 32, 11
- Arginine and proline metabolism: 31, 18
- Murein Recycling: 30, 15
- Glycolysis / Gluconeogenesis: 29, 47
- Purine and Pyrimidine Biosynthesis: 28, 29
- Methionine Metabolism: 26, 23
- Oxidative Phosphorylation: 23, 34
- Tyrosine, Tryptophan, and Phenylalanine Metabolism: 21, 25
- Pyrimidine metabolism: 21, 7
- Valine, leucine, and isoleucine metabolism: 19, 17
- Cofactor and Prosthetic Group Metabolism: 19, 22
- Folate Metabolism: 18, 21
- Threonine and Lysine Metabolism: 18, 22
- Histidine metabolism: 18, 17
- Pyruvate metabolism: 17, 19
- Cysteine Metabolism: 16, 26
- Amino acids and related molecules: 16, 12
- Transport, solvent extrusion: 16, 7
- Membrane Lipid Metabolism: 15, 11
- Citric Acid Cycle: 15, 15
- Nitrogen metabolism: 15, 11
- Pentose phosphate pathway: 15, 19
- Glycine and Serine Metabolism: 14, 18
- Murein Biosynthesis: 13, 7
- Purine metabolism: 12, 6
- Starch and sucrose metabolism: 12, 8
- Xenobiotic tolerance: 11, 3
- Butanoate metabolism: 10, 11
- ATP-driven transport: 10, 7
- Alanine and Aspartate Metabolism: 9, 13
- Carbohydrates and related molecules: 9, 7
- Fructose and mannose metabolism: 8, 6
- Methylglyoxal Metabolism: 8, 11
- Lipid Metabolism: 8, 5
- Iron uptake and metabolism: 8, 4
- Polyprenyl Metabolism: 8, 4
- Valine, leucine and isoleucine degradation: 8, 7
- Glutamate metabolism: 8, 14
- Metabolite Repair: 8, 2
- Alternate Carbon, Levulinate Metabolism: 7, 2
- Carbohydrate Metabolism: 7, 4
- Vitamins and Cofactor Biosynthesis: 7, 4
- Nucleotides: 7, 6
- Fatty acid activation: 7, 7
- Central Metabolism: 6, 10
- Nucleotides and nucleic acids: 6, 3
- Transport, ABC system: 6, 6
- Secondary transporters: 6, 6
- Transport of unknown mechanism: 6, 1
- Glycine, serine and threonine metabolism: 6, 7
- Galactose metabolism: 6, 4
- Folate biosynthesis: 6, 5
- NAD Metabolism: 6, 4
- Aromatic Compounds Degradation, B Ketoadipate pathway: 5, 0
- Lysine biosynthesis: 5, 5
- Fatty Acid Degradation: 5, 7
- Propanoate metabolism: 5, 4
- Redox Metabolism: 5, 5
- Sulfur metabolism: 5, 3
- Lysine metabolism: 5, 1
- Aromatic Compound degradation: 5, 3
- Energy Production and Conversion: 5, 4
- Lipids: 4, 6
- Selenoamino acid metabolism: 4, 5
- Thiamine metabolism: 4, 3
- Alginate biosynthesis: 4, 2
- Heavy Metal Tolerance: 4, 2
- Membrane bioenergetics: 4, 5
- Glyoxylate Metabolism: 4, 2
- Sterol Biosynthesis: 4, 1
- Fatty acid synthesis: 4, 7
- TCA cycle: 4, 7
- Terpenoid backbone biosynthesis: 4, 3
- Xylan Metabolism: 4, 2
- Anaplerotic Reactions: 4, 4
- Pentose and glucuronate interconversions: 3, 5
- Riboflavin metabolism: 3, 4
- Nicotinate and nicotinamide metabolism: 3, 2
- Glyoxylate and dicarboxylate metabolism: 3, 3
- One carbon pool by folate: 3, 4
- Pyrimidine catabolism: 3, 3
- Oxidoreduction of electron transfer metabolites: 3, 4
- Stickland Reaction: 3, 2
- Mannan Metabolism: 3, 1
- Inositol phosphate metabolism: 3, 2
- Vitamin B6 metabolism: 3, 2
- Pantothenate and CoA biosynthesis: 2, 2
- Ubiquinone and other terpenoid-quinone biosynthesis: 2, 2
- Benzoate degradation: 2, 1
- aminophosphonate metabolism: 2, 2
- Phosphonate and phosphinate metabolism: 2, 2
- Coenzymes and prosthetic groups: 2, 2
- Purine metabolism (De novo): 2, 2
- Other Amino Acid Metabolism: 2, 1
- Phenylalanine, tyrosine and tryptophan biosynthesis: 2, 3
- beta-Alanine metabolism: 2, 3
- Alanine, aspartate and glutamate metabolism: 2, 2
- Alternate Carbon and Nitrogen source, Amines and Polyamines Metabolism: 2, 1
- Aromatic Compounds Degradation, Phenylacetyl CoA Catabolom: 2, 1
- Glucan Metabolism: 2, 3
- Nitrite metabolism: 2, 2
- Channel-type facilitator: 2, 4
- Respiratory chain: 2, 7
- Cell Wall/Membrane/Envelope Metabolism: 2, 2
- Biomass and maintenance functions: 2, 2
- Inorganic polyphosphates metabolism: 2, 1
- Aminosugar metabolism: 2, 7
- 1 2 Propanediol Catabolism: 1, 0
- PHB byosynthesis: 1, 0
- Alternate Carbon, Butanediol Metabolism: 1, 1
- Vitamins & Cofactor Biosynthesis: 1, 0
- Amino acid metabolism: Cysteine and Methionine metabolism: 1, 1
- IMP Biosynthesis: 1, 2
- Glycerolipid metabolism: 1, 3
- Ubiquinone Biosynthesis: 1, 1
- ARG transport: 1, 1
- Cell Envelope Biosynthesis, Cellulose Metabolism: 1, 1
- Alternate Carbon and Nitrogen source, Nucleotide Metabolism: 1, 0
- Cellulose Metabolism: 1, 1
- Other function: 1, 1
- Alternate Carbon and Nitrogen source, D Amino acids Metabolism: 1, 0
- Pyrimidine Biosynthesis: 1, 1
- Alternate Carbon, Ascorbate and Aldarate Metabolism: 1, 1
- Methionine Salvage: 1, 0
- Energy Metabolism: 1, 2
- Methane metabolism: 1, 1
- Phosphate and sulfur: 1, 0
- Cholesterol metabolism: 1, 3
- Vitamin B12 and protoheme metabolism: 1, 1
- Photorespiration/Glyoxylate Degredation: 1, 1
- Calvin cycle/Pentose phosphate pathway: 1, 1
- Glutathione metabolism: 1, 1
- Hydrogen production: 1, 2
- Teichoic acid biosynthesis: 1, 1
- Sulfite metabolism: 1, 0
- Citrate cycle (TCA cycle): 1, 1
- Fatty acid elongation: 1, 5
- Laminarine Metabolism: 1, 2
- Membrane Metabolism: 1, 2
- Photosynthesis: 1, 1
- Cofactor and Prosthetic Group Biosynthesis, Terpenoid backbone biosynthesis: 1, 1
- Cofactor biosynthesis: Folate biosynthesis: 1, 1
- Other: 1, 0
- NO3 transport: 1, 0
- Gluconeogenesis: 1, 0
- Phenylalanine metabolism: 1, 0
- CoA Biosynthesis: 1, 1
- Translation: 1, 1
- Pyridoxine Metabolism: 1, 1
- Raffinose Metabolism: 1, 1
- ROS Detoxification: 1, 1
- Glycogen and sucrose metabolism: 1, 1
- FUM transport: 1, 1
- Thiamin Biosynthesis: 1, 1
- Tryptophan metabolism: 1, 2

Biomass reaction Biomass reaction: 0.000223 10-Formyltetrahydrofolate + 0.513689 L-Alanine + 0.000223 S-Adenosyl-L-methionine + 0.295792 L-Arginine + 0.241055 L-Asparagine + 0.241055 L-Aspartate + 54.1248 ATP + 0.005205 Calcium + 0.005205 Chloride + 0.000576 Coenzyme A + 0.0001 Co2+ + 0.133508 CTP + 0.000709 Copper + 0.09158 L-Cysteine + 0.026166 DATP + 0.027017 DCTP + 0.027017 DGTP + 0.026166 DTTP + 0.000223 Flavin adenine dinucleotide oxidized + 0.006715 Fe2+ + 0.007808 Iron (Fe3+) + 0.26316 L-Glutamine + 0.26316 L-Glutamate + 0.612638 Glycine + 0.215096 GTP + 48.6015 H2O + 0.094738 L-Histidine + 0.290529 L-Isoleucine + 0.195193 Potassium + 0.450531 L-Leucine + 0.343161 L-Lysine + 0.153686 L-Methionine + 0.008675 Magnesium + 0.000223 5,10-Methylenetetrahydrofolate + 0.000691 Manganese + 0.0001 Menaquinol 8 + 0.001831 Nicotinamide adenine dinucleotide + 0.000447 Nicotinamide adenine dinucleotide phosphate + 0.185265 L-Phenylalanine + 0.221055 L-Proline + 0.000223 Pyridoxal 5'-phosphate + 0.000223 Riboflavin C17H20N4O6 + 0.215792 L-Serine + 0.004338 Sulfate + 0.000223 5,6,7,8-Tetrahydrofolate + 0.000223 Thiamine diphosphate + 0.253687 L-Threonine + 0.056843 L-Tryptophan + 0.137896 L-Tyrosine + 0.1 Undecaprenyl-diphospho-N-acetylmuramoyl-(N-acetylglucosamine)-L-ala-D-glu-meso-2,6-diaminopimeloyl-D-ala-D-ala + 0.144104 UTP + 0.423162 L-Valine + 0.000341 Zinc => 53.95 ADP + 53.95 H+ + 53.9457 Phosphate + 0.773903 Diphosphate